# TCA Cycle (SMP0511282)

Organism: Acinetobacter baumannii AYE
Category: Metabolite Pathway / Metabolic
Propagated by homology from SMP0000802

## Description
The citric acid cycle (also named tricarboxylic acid (TCA) cycle or the Krebs cycle), is a collection of 9 enzyme-catalyzed chemical reactions that occur in all living cells undergoing aerobic respiration. The citric acid cycle itself was officially identified in 1937 by Hans Adolf Krebs, who received the Nobel Prize for this discovery in 1953. In eukaryotes, the citric acid cycle occurs in the mitochondria. In prokaryotes, the TCA cycle occurs in the cytoplasm. The TCA cycle starts with acetyl-CoA, which is the “fuel†for the entire cycle. This important molecule comes from the breakdown of glycogen (a stored form of glucose), fats, and many amino acids. At beginning, acetyl-CoA first transfers its 2-carbon acetyl group to the 4-carbon acceptor compound called oxaloacetate to form the 6-carbon compound (citrate) for which the cycle is named. The resulting citrate will have numbers of chemical transformations, whereby it loses one carboxyl group (leading to the 5-carbon compound called alpha-ketoglutarate) and then a second carboxyl group (leading to the 4-carbon compound called succinate). Succinate molecule is further oxidized to fumarate, then malate and finally oxaloacetate. The regeneration of the 4-carbon oxaloacetate, allows the TCA cycle to continue. Oxidation step generates energy that is transferring energy-rich electrons for NAD+ to form NADH in TCA cycle. Each acetyl group will generate 3 NADH in TCA cycle.